Benzoate degradation - Chryseobacterium sp. JV274
KEGG pathway chrj00362
Organism: Chryseobacterium sp. JV274 (Prokaryotes > Bacteria > Bacteroidota > Chryseobacterium)
Projected from a reference pathway through KEGG orthologs, so not all of it need apply to this organism.
Class: Metabolism > Xenobiotics biodegradation and metabolism

## Reactions
  2-Hydroxymuconate <=> gamma-Oxalocrotonate (R03966, EC 5.3.2.6). Catalysed by 4-oxalocrotonate tautomerase: CHRYMOREF3P_0965.
  3-Oxoadipyl-CoA => Succinyl-CoA + Acetyl-CoA. Succinyl-CoA + Acetyl-CoA <=> CoA + 3-Oxoadipyl-CoA (R00829, EC 2.3.1.16, 2.3.1.174). Catalysed by acetyl-CoA acyltransferase: fadA (CHRYMOREF3P_0265); 3-oxoadipyl-CoA thiolase: paaE (CHRYMOREF3P_3510).
  3-Hydroxypimeloyl-CoA => 3-Oxopimeloyl-CoA. 3-Hydroxypimeloyl-CoA + NAD+ <=> 3-Oxopimeloyl-CoA + NADH + H+ (R05305, EC 1.1.1.35). Catalysed by 3-hydroxyacyl-CoA dehydrogenase: fadN (CHRYMOREF3P_0267).
  3-Oxopimeloyl-CoA => Glutaryl-CoA. 3-Oxopimeloyl-CoA + CoA <=> Glutaryl-CoA + Acetyl-CoA (R05586, EC 2.3.1.16). Catalysed by acetyl-CoA acyltransferase: fadA.
  Glutaryl-CoA => Crotonoyl-CoA. Glutaryl-CoA + Electron-transferring flavoprotein <=> Crotonoyl-CoA + Reduced electron-transferring flavoprotein + CO2 (R02488, EC 1.3.8.6). Catalysed by glutaryl-CoA dehydrogenase: CHRYMOREF3P_2649, CHRYMOREF3P_4923.
  (S)-3-Hydroxybutanoyl-CoA => Acetoacetyl-CoA. (S)-3-Hydroxybutanoyl-CoA + NADP+ <=> Acetoacetyl-CoA + NADPH + H+ (R01976, EC 1.1.1.157). Catalysed by 3-hydroxybutyryl-CoA dehydrogenase: hbd (CHRYMOREF3P_1054), CHRYMOREF3P_3505.
  Acetoacetyl-CoA => Acetyl-CoA. 2 Acetyl-CoA <=> CoA + Acetoacetyl-CoA (R00238, EC 2.3.1.16, 2.3.1.9). Catalysed by acetyl-CoA C-acetyltransferase: phaA (CHRYMOREF3P_0060), phaA (CHRYMOREF3P_0697), CHRYMOREF3P_3116; acetyl-CoA acyltransferase: fadA.
